Amino acids and related molecules in Fulvimarina pelagi HTCC2506
Subsystem of EMBL GEMs Fulvimarina pelagi HTCC2506, a genome-scale metabolic model of Fulvimarina pelagi HTCC2506. It holds 11 reactions and 6 genes.
The model file names no subsystems; reactions are grouped by the subsystem or pathway that their identifiers have in BiGG, VMH, KEGG or MetaCyc, so a group may be only a fragment of its pathway.

1. Acetylornithine deacetylase, EC 3.5.1.14, 3.5.1.16
   N2-Acetyl-L-ornithine + H2O => Acetate + L Ornithine  (cytosol)

2. Ornithine carbamoyltransferase, EC 2.1.3.3
   Carbamoyl phosphate + L Ornithine <=> L-Citrulline + H+ + Phosphate  (cytosol)
   Genes: WP_040488915.1

3. Dihydroxy acid dehydratase  2 3 dihydroxy 3 methylpentanoate
   (R)-2,3-Dihydroxy-3-methylpentanoate => H2O + R 2 Oxo 3 methylpentanoate  (cytosol)
   Genes: WP_007067028.1

4. Isoleucine dehydrogenase, EC 1.4.1.20, 1.4.1.9
   H2O + L-Isoleucine + NAD+ <=> H+ + NADH + Ammonium + R 2 Oxo 3 methylpentanoate  (cytosol)

5. Imidazoleglycerol phosphate dehydratase, EC 4.2.1.19
   D-erythro-1-(Imidazol-4-yl)glycerol 3-phosphate + H+ => H2O + 3-(Imidazol-4-yl)-2-oxopropyl phosphate  (cytosol)
   Genes: WP_007065909.1

6. Histidinol phosphate transaminase, EC 2.6.1.9
   L-Glutamate + 3-(Imidazol-4-yl)-2-oxopropyl phosphate => 2-Oxoglutarate + H+ + L-Histidinol phosphate  (cytosol)
   Genes: WP_007066078.1

7. 5 deoxyribos 5 ylhomocysteinase, EC 4.4.1.21
   H2O + S-Ribosyl-L-homocysteine => L-Homocysteine + D-Ribose  (cytosol)

8. L methionine R oxide reductase  trdrd
   Reduced thioredoxin + L methionine R oxide => H2O + L-Methionine + Oxidized thioredoxin  (cytosol)
   Genes: WP_007066169.1

9. L methionine R oxide  H2O2
   Hydrogen peroxide + L-Methionine => H2O + L methionine R oxide  (cytosol)
   Genes: WP_007066169.1

10. L methionine S oxide reductase  H2O2
   Hydrogen peroxide + L-Methionine => H2O + L Methionine S oxide  (cytosol)
   Genes: WP_007065848.1

11. L methionine S oxide reductase  trdrd, EC 1.8.4.13, 1.8.4.14
   Reduced thioredoxin + L Methionine S oxide => H2O + L-Methionine + Oxidized thioredoxin  (cytosol)
   Genes: WP_007065848.1